One subsystem of 1263012.0 (lanl/friendlyNets), a genome-scale metabolic model of Firmicutes bacterium CAG:24: 55 reactions and 35 genes.
The model file names no subsystems; reactions are grouped by the subsystem or pathway that their identifiers have in BiGG, VMH, KEGG or MetaCyc, so a group may be only a fragment of its pathway.

- XTP + H2O → XMP + PPi + 2 H+ in the cytosol. XTP pyrophosphohydrolase (EC 3.6.1.-, 3.6.1.19, 3.6.1.66), encoded by CCY23257.1.
- H2O + ATP + L-Glutamine + XMP → PPi + AMP + L-Glutamate + 3 H+ + GMP in the cytosol. Xanthosine-5'-phosphate:L-glutamine amido-ligase (AMP-forming) (EC 6.3.5.2), encoded by CCY21478.1 or CCY21478.1.
- GMP + H2O → Guanosine + Phosphate in the cytosol. Guanosine 5'-monophosphate phosphohydrolase (EC 3.1.3.5), encoded by CCY22072.1.
- Phosphate + Guanosine ⇌ Guanine + Ribose 1-phosphate in the cytosol. guanosine:phosphate alpha-D-ribosyltransferase (EC 2.4.2.1, 2.4.2.15), encoded by CCY22101.1.
- PRPP + Guanine → PPi + H+ + GMP in the cytosol. GMP:diphosphate 5-phospho-alpha-D-ribosyltransferase (EC 2.4.2.22, 2.4.2.7, 2.4.2.8), encoded by CCY21544.1.
- ATP + H+ + GMP ⇌ ADP + GDP in the cytosol. ATP:GMP phosphotransferase (EC 2.7.4.8), encoded by CCY21534.1 or CCY21067.1.
- Phosphate + Deoxyguanosine ⇌ Guanine + deoxyribose-1-phosphate in the cytosol. Deoxyguanosine:orthophosphate ribosyltransferase (EC 2.4.2.1, 2.4.2.4), encoded by CCY22101.1.
- H2O + Guanosine ⇌ D-Ribose + Guanine in the cytosol. Guanosine ribohydrolase (EC 3.2.2.1, 3.2.2.8), encoded by CCY22857.1.
- Xanthosine + H2O ⇌ D-Ribose + XAN in the cytosol. Xanthosine ribohydrolase (EC 3.2.2.1, 3.2.2.8), encoded by CCY22857.1.
- H2O + Inosine ⇌ D-Ribose + HYXN in the cytosol. Inosine ribohydrolase (EC 3.2.2.1, 3.2.2.2, 3.2.2.8), encoded by CCY22857.1.
- PRPP + HYXN → PPi + H+ + IMP in the cytosol. IMP:diphosphate phospho-D-ribosyltransferase (EC 2.4.2.8), encoded by CCY21544.1.
- GTP + L-Aspartate + IMP → Phosphate + GDP + 2 H+ + Adenylosuccinate in the cytosol. IMP:L-aspartate ligase (GDP-forming) (EC 6.3.4.4), encoded by CCY21049.1.
- Adenylosuccinate ⇌ AMP + Fumarate in the cytosol. N6-(1,2-dicarboxyethyl)AMP AMP-lyase (fumarate-forming) (EC 4.3.2.2), encoded by CCY21050.1 or CCY21050.1.
- SAICAR ⇌ H+ + Fumarate + AICAR in the cytosol. 1-(5'-Phosphoribosyl)-5-amino-4-(N-succinocarboxamide)-imidazole AMP-lyase (EC 4.3.2.2), encoded by CCY21050.1.
- AICAR + PPi + H+ ⇌ 5-Amino-4-imidazolecarboxyamide + PRPP in the cytosol. 1-(5'-Phosphoribosyl)-5-amino-4-imidazolecarboxamide:pyrophosphate phosphoribosyltransferase (EC 2.4.2.7), encoded by CCY22090.1.
- PRPP + Adenine → PPi + AMP + H+ in the cytosol. AMP:diphosphate phospho-D-ribosyltransferase (EC 2.4.2.7, 2.4.2.8), encoded by CCY22090.1.
- H2O + L-Glutamine + PRPP → 5-Phosphoribosylamine + PPi + L-Glutamate + H+ in the cytosol. 5-phosphoribosylamine:diphosphate phospho-alpha-D-ribosyltransferase (glutamate-amidating) (EC 2.4.2.14), encoded by CCY23041.1 or CCY23281.1.
- ATP + Glycine + 5-Phosphoribosylamine → ADP + Phosphate + H+ + GAR in the cytosol. 5-Phospho-D-ribosylamine:glycine ligase (ADP-forming) (EC 6.3.4.13), encoded by CCY22292.1.
- 10-Formyltetrahydrofolate + GAR ⇌ H+ + Tetrahydrofolate + N-Formyl-GAR in the cytosol. 10-Formyltetrahydrofolate:5'-phosphoribosylglycinamide formyltransferase (EC 2.1.2.2), encoded by CCY22291.1.
- 10-Formyltetrahydrofolate + AICAR ⇌ Tetrahydrofolate + FAICAR in the cytosol. 10-Formyltetrahydrofolate:5'-phosphoribosyl-5-amino-4-imidazolecarboxamide formyltransferase (EC 2.1.2.3), encoded by CCY23109.1.
- H2O + IMP ⇌ FAICAR in the cytosol. IMP 1,2-hydrolase (decyclizing) (EC 2.1.2.3, 3.5.4.10), encoded by CCY23108.1.
- H2O + ATP + L-Glutamine + N-Formyl-GAR → ADP + Phosphate + L-Glutamate + H+ + 5'-Phosphoribosylformylglycinamidine in the cytosol. 5'-Phosphoribosylformylglycinamide:L-glutamine amido-ligase (ADP-forming) (EC 6.3.5.3), encoded by CCY21616.1 and CCY21616.1.
- 5'-Phosphoribosylformylglycinamidine + ATP → AIR + ADP + Phosphate + H+ in the cytosol. 2-(Formamido)-N1-(5-phosphoribosyl)acetamidine cyclo-ligase (ADP-forming) (EC 6.3.3.1), encoded by CCY22290.1.
- PRPP + XAN → PPi + H+ + XMP in the cytosol. XMP:pyrophosphate phosphoribosyltransferase (EC 2.4.2.22, 2.4.2.8), encoded by CCY22513.1.
- H2O + XMP → Phosphate + Xanthosine in the cytosol. Xanthosine 5'-phosphate phosphohydrolase (EC 3.1.3.5), encoded by CCY22072.1.
- Phosphate + Xanthosine ⇌ XAN + Ribose 1-phosphate in the cytosol. Xanthosine:orthophosphate ribosyltransferase (EC 2.4.2.-, 2.4.2.1), encoded by CCY22101.1.
- Phosphate + Inosine ⇌ Ribose 1-phosphate + HYXN in the cytosol. inosine:phosphate alpha-D-ribosyltransferase (EC 2.4.2.1, 2.4.2.15), encoded by CCY22101.1.
- Deoxyinosine + Phosphate ⇌ HYXN + deoxyribose-1-phosphate in the cytosol. Deoxyinosine:orthophosphate ribosyltransferase (EC 2.4.2.1, 2.4.2.4), encoded by CCY22101.1.
- Deoxyadenosine + Phosphate ⇌ deoxyribose-1-phosphate + Adenine in the cytosol. Deoxyadenosine:orthophosphate ribosyltransferase (EC 2.4.2.1), encoded by CCY22101.1.
- H2O + H+ + Adenine → NH3 + HYXN in the cytosol. Adenine aminohydrolase (EC 3.5.4.2), encoded by CCY22502.1.
- Adenosine + Phosphate ⇌ Adenine + Ribose 1-phosphate in the cytosol. Adenosine:phosphate alpha-D-ribosyltransferase (EC 2.4.2.1), encoded by CCY22101.1.
- H2O + NAD + IMP ⇌ NADH + H+ + XMP in the cytosol. IMP:NAD+ oxidoreductase (EC 1.1.1.205), encoded by CCY23107.1.
- H2O + IMP → Phosphate + Inosine in the cytosol. Inosine 5'-monophosphate phosphohydrolase (EC 3.1.3.5, 3.1.3.99), encoded by CCY22072.1.
- Guanosine 3',5'-bis(diphosphate) + H2O → GDP + PPi in the cytosol. guanosine-3',5'-bis(diphosphate) 3'-diphosphohydrolase (EC 3.1.7.2), encoded by CCY22089.1.
- ITP + H2O → PPi + 2 H+ + IMP in the cytosol. Inosine 5'-triphosphate pyrophosphohydrolase (EC 3.6.1.-, 3.6.1.19, 3.6.1.8), encoded by CCY23257.1.
- ATP + AMP + H+ ⇌ 2 ADP in the cytosol. ATP:AMP phosphotransferase (EC 2.7.4.3), encoded by CCY22345.1.
- dGMP + H2O → Deoxyguanosine + Phosphate in the cytosol. 2'-Deoxyguanosine 5'-monophosphate phosphohydrolase (EC 3.1.3.5), encoded by CCY22072.1.
- GTP + trdrd → H2O + dGTP + trdox in the cytosol. 2'-Deoxyguanosine 5'-triphosphate:oxydized-thioredoxin 2'-oxidoreductase (EC 1.17.4.2), encoded by CCY22315.1.
- dGTP + Pyruvate ⇌ dGDP + Phosphoenolpyruvate + H+ in the cytosol. dGTP:pyruvate 2-O-phosphotransferase (EC 2.7.1.40), encoded by CCY21536.1.
- Pyruvate + dATP ⇌ Phosphoenolpyruvate + H+ + dADP in the cytosol. dATP:pyruvate 2-O-phosphotransferase (EC 2.7.1.40), encoded by CCY21536.1.
- dAMP + ATP + H+ ⇌ ADP + dADP in the cytosol. ATP:dAMP phosphotransferase (EC 2.7.4.11, 2.7.4.3), encoded by CCY22345.1.
- ATP + H+ + dGMP ⇌ ADP + dGDP in the cytosol. ATP:(d)GMP phosphotransferase (EC 2.7.4.12, 2.7.4.8), encoded by CCY21067.1.
- AppppA + H2O ⇌ ATP + AMP + H+ in the cytosol. P1,P4-bis(5'-adenosyl)-tetraphosphate adenylohydrolase (EC 3.6.1.17, 3.6.1.61), encoded by CCY22478.1.
- 5-phosphoribosyl-5-carboxyaminoimidazole ⇌ 5'-Phosphoribosyl-4-carboxy-5-aminoimidazole in the cytosol. 5-carboxyamino-1-(5-phospho-D-ribosyl)imidazole carboxymutase (EC 5.4.99.18), encoded by CCY22289.1.
- 5'-Phosphoribosyl-4-carboxy-5-aminoimidazole + ATP + L-Aspartate → SAICAR + ADP + Phosphate + H+ in the cytosol. 1-(5-Phosphoribosyl)-5-amino-4-carboxyimidazole:L-aspartate ligase (ADP-forming) (EC 6.3.2.6), encoded by CCY21944.1.
- ADPribose + H2O → AMP + 2 H+ + ribose-5-phosphate in the cytosol. ADPribose ribophosphohydrolase (EC 3.6.1.-, 3.6.1.13, 3.6.1.21), encoded by CCY21055.1.
- Pyruvate + GTP → GDP + Phosphoenolpyruvate + H+ in the cytosol. GTP:pyruvate 2-O-phosphotransferase (EC 2.7.1.40), encoded by CCY21536.1.
- ATP + GTP → Guanosine 5'-triphosphate,3'-diphosphate + AMP + 2 H+ in the cytosol. ATP:GTP 3'-diphosphotransferase (EC 2.7.6.5), encoded by CCY22089.1 or CCY21016.1 or CCY22409.1 or CCY22938.1.
- H2O + GTP → Phosphate + GDP + H+ in the cytosol. GTP phosphohydrolase (vesicle-releasing) (EC 3.6.1.15, 3.6.1.5, 3.6.5.1), encoded by CCY22175.1.
- H2O + dAMP → Phosphate + Deoxyadenosine in the cytosol. 2'-Deoxyadenosine 5'-monophosphate phosphohydrolase (EC 3.1.3.5), encoded by CCY22072.1.
- GDP + trdrd → H2O + dGDP + trdox in the cytosol. 2'-Deoxyguanosine 5'-diphosphate:oxidized-thioredoxin 2'-oxidoreductase (EC 1.17.4.1), encoded by CCY20916.1.
- dITP + H2O → dIMP + PPi + 2 H+ in the cytosol. 2'-Deoxyinosine-5'-triphosphate pyrophosphohydrolase (EC 3.6.1.-, 3.6.1.19), encoded by CCY23257.1.
- ATP + trdrd → H2O + dATP + trdox in the cytosol. 2'-Deoxyadenosine 5'-triphosphate:oxydized-thioredoxin 2'-oxidoreductase (EC 1.17.4.2), encoded by CCY22315.1.
- 5-Hydroxy-2-oxo-4-ureido-2,5-dihydro-1H-imidazole-5-carboxylate → (R)-Allantoin + CO2 in the cytosol. rxn04457, no gene assigned.
- ATP + GDP → ADP + GTP in the cytosol. ATP:GDP phosphotransferase (EC 2.7.4.6), no gene assigned.

Subsystem: Purine metabolism